One subsystem of S. cerevisiae genome-scale model (desmondlun/MOST), a genome-scale metabolic model of an organism or community that the file does not name: 74 reactions.

- ADP [cytosol] + ATP [mitochondria] + phosphate [cytosol] → ADP [mitochondria] + ATP [cytosol] + H(+) [mitochondria] + phosphate [mitochondria]. ADP,ATP carrier protein 1, no gene assigned.
- ADP [cytosol] + ATP [mitochondria] + phosphate [cytosol] → ADP [mitochondria] + ATP [cytosol] + H(+) [mitochondria] + phosphate [mitochondria]. ADP,ATP carrier protein 3, no gene assigned.
- L-glutamate [cytosol] ⇌ glutamate [mitochondria] + H(+) [mitochondria]. Mitochondrial aspartate-glutamate transporter AGC1, no gene assigned.
- L-aspartate [cytosol] ⇌ H(+) [mitochondria] + L-aspartate [mitochondria]. Mitochondrial aspartate-glutamate transporter AGC1, no gene assigned.
- carnitinium [mitochondria] + O-acetylcarnitine [cytosol] → carnitinium [cytosol] + O-acetylcarnitine [mitochondria]. Mitochondrial carnitine carrier, no gene assigned.
- citrate [cytosol] + phosphoenolpyruvate [mitochondria] ⇌ citrate [mitochondria] + phosphoenolpyruvate [cytosol]. Tricarboxylate transport protein, no gene assigned.
- citrate [cytosol] + malate [mitochondria] ⇌ citrate [mitochondria] + malate [cytosol]. Tricarboxylate transport protein, no gene assigned.
- citrate [cytosol] + isocitrate [mitochondria] ⇌ citrate [mitochondria] + isocitrate [cytosol]. Tricarboxylate transport protein, no gene assigned.
- malate [cytosol] + succinate [mitochondria] ⇌ malate [mitochondria] + succinate [cytosol]. Mitochondrial dicarboxylate transporter, no gene assigned.
- malate [cytosol] + phosphate [mitochondria] ⇌ malate [mitochondria] + phosphate [cytosol]. Mitochondrial dicarboxylate transporter, no gene assigned.
- phosphate [mitochondria] + succinate [cytosol] → phosphate [cytosol] + succinate [mitochondria]. Mitochondrial dicarboxylate transporter, no gene assigned.
- fumarate [mitochondria] + succinate [cytosol] → fumarate [cytosol] + succinate [mitochondria]. Succinate/fumarate mitochondrial transporter, no gene assigned.
- FADH2 [mitochondria] + fumarate [cytosol] → FAD [mitochondria] + succinate [cytosol]. Fumarate reductase (EC 1.3.1.6), no gene assigned.
- FAD [cytosol] + FMN [mitochondria] → FAD [mitochondria] + FMN [cytosol]. Mitochondrial FAD carrier protein FLX1, no gene assigned.
- phosphate [cytosol] ⇌ H(+) [mitochondria] + phosphate [mitochondria]. Mitochondrial phosphate carrier protein, no gene assigned.
- oxaloacetate [cytosol] ⇌ H(+) [mitochondria] + oxaloacetate [mitochondria]. Mitochondrial oxaloacetate transport protein, no gene assigned.
- 2-oxoglutarate [mitochondria] + oxaloglutarate [cytosol] ⇌ 2-oxoglutarate [cytosol] + oxaloglutarate [mitochondria]. Mitochondrial 2-oxodicarboxylate carrier 1, no gene assigned.
- 2-oxoglutarate [mitochondria] + oxaloglutarate [cytosol] ⇌ 2-oxoglutarate [cytosol] + oxaloglutarate [mitochondria]. Mitochondrial 2-oxodicarboxylate carrier 2, no gene assigned.
- H(+) [mitochondria] + L-ornithine [cytosol] ⇌ L-ornithine [mitochondria]. Mitochondrial ornithine carrier protein, no gene assigned.
- ADP [cytosol] + ATP [mitochondria] + phosphate [cytosol] → ADP [mitochondria] + ATP [cytosol] + H(+) [mitochondria] + phosphate [mitochondria]. ADP, ATP carrier protein 2, no gene assigned.
- thiamin diphosphate [cytosol] → thiamin diphosphate [mitochondria]. Mitochondrial thiamine pyrophosphate carrier 1, no gene assigned.
- oxygen [cytosol] ⇌ oxygen [mitochondria]. Transport of O2, mitochondrial, no gene assigned.
- CO2 [cytosol] ⇌ CO2 [mitochondria]. Transport of CO2, mitochondrial, no gene assigned.
- ethanol [cytosol] ⇌ ethanol [mitochondria]. Transport of ethanol, mitochondrial, no gene assigned.
- NH3 [cytosol] ⇌ NH3 [mitochondria]. Transport of NH3, mitochondrial, no gene assigned.
- methane [cytosol] ⇌ methane [mitochondria]. Transport of methane, mitochondrial, no gene assigned.
- tetrahydrofolate [mitochondria] ⇌ tetrahydrofolate [cytosol]. Transport of tetrahydrofolate, mitochondrial, no gene assigned.
- 5,10-methylenetetrahydrofolate [mitochondria] ⇌ 5,10-methylenetetrahydrofolate [cytosol]. Transport of 5,10-methylenetetrahydrofolate, mitochondrial, no gene assigned.
- L-serine [mitochondria] ⇌ L-serine [cytosol]. Transport of L-serine, mitochondrial, no gene assigned.
- glycine [mitochondria] ⇌ glycine [cytosol]. Transport of glycine, mitochondrial, no gene assigned.
- 3-isopropylmalate [mitochondria] ⇌ 3-isopropylmalate [cytosol]. Transport of 3-isopropylmalate, mitochondrial, no gene assigned.
- 4-methyl-2-oxopentanoate [mitochondria] ⇌ 4-methyl-2-oxopentanoate [cytosol]. Transport of 4-methyl-2-oxopentanoate, mitochondrial, no gene assigned.
- L-proline [mitochondria] ⇌ L-proline [cytosol]. Transport of L-proline, mitochondrial, no gene assigned.
- CMP [mitochondria] ⇌ CMP [cytosol]. Transport of CMP, mitochondrial, no gene assigned.
- acetate [mitochondria] ⇌ acetate [cytosol]. Transport of acetate, mitochondrial, no gene assigned.
- O-acetylcarnitine [cytosol] → O-acetylcarnitine [mitochondria]. Transport of O-acetylcarnitine, mitochondrial, no gene assigned.
- carnitinium [mitochondria] → carnitinium [cytosol]. Transport of carnitine, mitochondrial, no gene assigned.
- 2-acetolactate [cytosol] ⇌ 2-acetolactate [mitochondria]. Transport of 2-acetolactate, mitochondrial, no gene assigned.
- acetoacetate [cytosol] ⇌ acetoacetate [mitochondria]. Transport of acetoacetate, mitochondrial, no gene assigned.
- sulfate [cytosol] → H(+) [mitochondria] + sulfate [mitochondria]. Transport of sulfate, mitochondrial, no gene assigned.
- L-threonine [mitochondria] ⇌ L-threonine [cytosol]. Transport of L-threonine, mitochondrial, no gene assigned.
- 2-oxoadipate [mitochondria] → 2-oxoadipate [cytosol]. Transport of 2-oxoadipate, mitochondrial, no gene assigned.
- malonate [cytosol] + phosphate [mitochondria] ⇌ malonate [mitochondria] + phosphate [cytosol]. Transport of malonate, mitochondrial, no gene assigned.
- 2-isopropylmalate [cytosol] ⇌ 2-isopropylmalate [mitochondria]. Transport of 2-isopropylmalate, mitochondrial, no gene assigned.
- (R)-lactate [cytosol] ⇌ (R)-lactate [mitochondria] + H(+) [mitochondria]. Transport of (R)-lactate, mitochondrial, no gene assigned.
- pyruvate [cytosol] ⇌ H(+) [mitochondria] + pyruvate [mitochondria]. Transport of pyruvate, mitochondrial, no gene assigned.
- hydroxide [mitochondria] + L-glutamate [cytosol] → glutamate [mitochondria]. Transport of glutamate, mitochondrial, no gene assigned.
- (R)-3-methyl-2-oxobutanoate [cytosol] ⇌ (R)-3-methyl-2-oxobutanoate [mitochondria]. Transport of (R)-2-oxoisovalerate, mitochondrial, no gene assigned.
- 3-methyl-2-oxobutanoate [cytosol] ⇌ 3-methyl-2-oxobutanoate [mitochondria]. Transport of 3-methyl-2-oxobutanoate, mitochondrial, no gene assigned.
- 3-methyl-2-oxopentanoate [cytosol] ⇌ 3-methyl-2-oxopentanoate [mitochondria]. Transport of 3-methyl-2-oxopentanoate, mitochondrial, no gene assigned.
- riboflavin [cytosol] ⇌ riboflavin [mitochondria]. Transport of riboflavin, mitochondrial, no gene assigned.
- dethiobiotin [cytosol] ⇌ dethiobiotin [mitochondria]. Transport of dethiobiotin, mitochondrial, no gene assigned.
- (S)-3-hydroxy-3-methylglutaryl-CoA [cytosol] ⇌ (S)-3-hydroxy-3-methylglutaryl-CoA [mitochondria]. Transport of (S)-3-hydroxy-3-methylglutaryl-CoA, mitochondrial, no gene assigned.
- (R)-mevalonate [cytosol] ⇌ (R)-mevalonate [mitochondria]. Transport of (R)-mevalonate, mitochondrial, no gene assigned.
- phosphatidate [cytosol] ⇌ phosphatidate [mitochondria]. Transport of phosphatidate, mitochondrial, no gene assigned.
- pantetheine 4'-phosphate [cytosol] ⇌ pantetheine 4'-phosphate [mitochondria]. Transport of pantetheine 4'-phosphate, mitochondrial, no gene assigned.
- adenine [cytosol] ⇌ adenine [mitochondria]. Transport of adenine, mitochondrial, no gene assigned.
- 5-phospho-alpha-D-ribose 1-diphosphate [cytosol] ⇌ 5-phospho-alpha-D-ribose 1-diphosphate [mitochondria]. Transport of 5-phospho-alpha-D-ribose 1-diphosphate, mitochondrial, no gene assigned.
- dihydrofolate [cytosol] ⇌ dihydrofolate [mitochondria]. Transport of dihydrofolate, mitochondrial, no gene assigned.
- quinolinate [cytosol] ⇌ quinolinate [mitochondria]. Transport of pyridine-2,3-dicarboxylate, mitochondrial, no gene assigned.
- S-adenosyl-L-methionine [cytosol] ⇌ S-adenosyl-L-methionine [mitochondria]. Transport of S-adenosyl-L-methionine, mitochondrial, no gene assigned.
- S-adenosyl-L-homocysteine [cytosol] ⇌ S-adenosyl-L-homocysteine [mitochondria]. Transport of S-adenosyl-L-homocysteine, mitochondrial, no gene assigned.
- acetyl-[acp] [cytosol] ⇌ acetyl-[acp] [mitochondria]. Acyl-[acyl-carrier-protein] transporter, mitochondrial, no gene assigned.
- butyryl-[acp] [cytosol] ⇌ butyryl-[acp] [mitochondria]. Acyl-[acyl-carrier-protein] transporter, mitochondrial, no gene assigned.
- hexanoyl-[acp] [cytosol] ⇌ hexanoyl-[acp] [mitochondria]. Acyl-[acyl-carrier-protein] transporter, mitochondrial, no gene assigned.
- octanoyl-[acp] [cytosol] ⇌ octanoyl-[acp] [mitochondria]. Acyl-[acyl-carrier-protein] transporter, mitochondrial, no gene assigned.
- decanoyl-[acp] [cytosol] ⇌ decanoyl-[acp] [mitochondria]. Acyl-[acyl-carrier-protein] transporter, mitochondrial, no gene assigned.
- dodecanoyl-[acp] [cytosol] ⇌ dodecanoyl-[acp] [mitochondria]. Acyl-[acyl-carrier-protein] transporter, mitochondrial, no gene assigned.
- tetradecanoyl-[acp] [cytosol] ⇌ tetradecanoyl-[acp] [mitochondria]. Acyl-[acyl-carrier-protein] transporter, mitochondrial, no gene assigned.
- hexadecanoyl-[acp] [cytosol] ⇌ hexadecanoyl-[acp] [mitochondria]. Acyl-[acyl-carrier-protein] transporter, mitochondrial, no gene assigned.
- stearoyl-[acp] [mitochondria] ⇌ stearoyl-[acp] [cytosol]. Acyl-[acyl-carrier-protein] transporter, mitochondrial, no gene assigned.
- NAD(+) [cytosol] → NAD(+) [mitochondria]. Putative mitochondrial NAD+ transporter, no gene assigned.
- hydroxide [mitochondria] + phosphate [cytosol] ⇌ phosphate [mitochondria]. Mitochondrial phosphate carrier protein 2, no gene assigned.
- NAD(+) [cytosol] → NAD(+) [mitochondria]. NAD+ transporter, mitochondrial, no gene assigned.

Subsystem: Transport, mitochondrial